A KEGG organism pathway
Organism: Profundibacter amoris (Prokaryotes > Bacteria > Alphaproteobacteria > Profundibacter)
Projected from a reference pathway through KEGG orthologs, so not all of it need apply to this organism.
Only part of this genome's gene assignments is listed here.

Reaction sequence 1:
(1) IMP => Xanthosine 5'-phosphate. IMP + NAD+ + H2O <=> Xanthosine 5'-phosphate + NADH + H+ (R01130, EC 1.1.1.205). Catalysed by IMP dehydrogenase: BAR1_06580.
(2) Xanthosine 5'-phosphate => GMP. ATP + Xanthosine 5'-phosphate + Ammonia <=> AMP + Diphosphate + GMP (R01230, EC 6.3.5.2). Catalysed by GMP synthase (glutamine-hydrolysing): BAR1_05720. Alternatively: ATP + Xanthosine 5'-phosphate + L-Glutamine + H2O <=> AMP + Diphosphate + GMP + L-Glutamate (R01231, EC 6.3.5.2). Catalysed by GMP synthase (glutamine-hydrolysing): BAR1_05720.
(3) GMP <=> GDP. ATP + GMP <=> ADP + GDP (R00332, EC 2.7.4.8). Catalysed by guanylate kinase: BAR1_07835.
(4) GDP <=> GTP. ATP + GDP <=> ADP + GTP (R00330, EC 2.7.4.6). Catalysed by nucleoside-diphosphate kinase: BAR1_09345.

Reaction sequence 2:
(1) UMP <=> UDP. ATP + UMP <=> ADP + UDP (R00158, EC 2.7.4.22). Catalysed by uridylate kinase: BAR1_08835.
(2) UDP <=> UTP. ATP + UDP <=> ADP + UTP (R00156, EC 2.7.4.6). Catalysed by nucleoside-diphosphate kinase: BAR1_09345.
(3) UTP => CTP. ATP + UTP + Ammonia <=> ADP + Orthophosphate + CTP (R00571, EC 6.3.4.2). Catalysed by CTP synthase: BAR1_03830. Alternatively: ATP + UTP + L-Glutamine + H2O <=> ADP + Orthophosphate + CTP + L-Glutamate (R00573, EC 6.3.4.2). Catalysed by CTP synthase: BAR1_03830.
(4) CTP <=> CDP. ATP + CDP <=> ADP + CTP (R00570, EC 2.7.4.6). Catalysed by nucleoside-diphosphate kinase: BAR1_09345.

Reaction sequence 3 (genes listed for only part of it):
(1) AMP => IMP. Reaction R00181.
(2) IMP => Inosine. IMP + H2O <=> Inosine + Orthophosphate (R01126, EC 3.1.3.5). Catalysed by 5'/3'-nucleotidase: surE (BAR1_05830).
(3) From the substrate of step 1: AMP => Adenosine. AMP + H2O <=> Adenosine + Orthophosphate (R00183, EC 3.1.3.5). Catalysed by 5'/3'-nucleotidase: surE.
(4) Adenosine => Inosine. Adenosine + H2O <=> Inosine + Ammonia (R01560, EC 3.5.4.4). Catalysed by adenosine deaminase: BAR1_12755; purine-nucleoside/S-methyl-5'-thioadenosine phosphorylase / adenosine deaminase: pgeF (BAR1_13455).
(5) Inosine <=> Hypoxanthine. Inosine + Orthophosphate <=> Hypoxanthine + alpha-D-Ribose 1-phosphate (R01863, EC 2.4.2.1). Catalysed by purine-nucleoside phosphorylase: deoD (BAR1_14325); purine-nucleoside/S-methyl-5'-thioadenosine phosphorylase / adenosine deaminase: pgeF.
(6) Hypoxanthine => Xanthine. Hypoxanthine + NAD+ + H2O <=> Xanthine + NADH + H+ (R01768, EC 1.17.1.4). Catalysed by xanthine dehydrogenase small subunit: xdhA (BAR1_12965); xanthine dehydrogenase large subunit: xdhB (BAR1_12970).
(7) Xanthine => Urate. Xanthine + NAD+ + H2O <=> Urate + NADH + H+ (R02103, EC 1.17.1.4). Catalysed by xanthine dehydrogenase small subunit: xdhA; xanthine dehydrogenase large subunit: xdhB.

Reaction sequence 4:
(1) IMP => N6-(1,2-Dicarboxyethyl)-AMP. GTP + IMP + L-Aspartate <=> GDP + Orthophosphate + N6-(1,2-Dicarboxyethyl)-AMP (R01135, EC 6.3.4.4). Catalysed by adenylosuccinate synthase: BAR1_03845.
(2) N6-(1,2-Dicarboxyethyl)-AMP => AMP. N6-(1,2-Dicarboxyethyl)-AMP <=> Fumarate + AMP (R01083, EC 4.3.2.2). Catalysed by adenylosuccinate lyase: BAR1_06190.
(3) AMP <=> ADP. ATP + AMP <=> 2 ADP (R00127, EC 2.7.4.3). Catalysed by adenylate kinase: BAR1_00675.
(4) ADP <=> ATP. ATP + NDP <=> ADP + Nucleoside triphosphate (R00331, EC 2.7.4.6). Catalysed by nucleoside-diphosphate kinase: BAR1_09345.

Reaction sequence 5:
(1) GMP => Guanosine. GMP + H2O <=> Guanosine + Orthophosphate (R01227, EC 3.1.3.5). Catalysed by 5'/3'-nucleotidase: surE.
(2) Guanosine <=> Guanine. Guanosine + Orthophosphate <=> Guanine + alpha-D-Ribose 1-phosphate (R02147, EC 2.4.2.1). Catalysed by purine-nucleoside phosphorylase: deoD; purine-nucleoside/S-methyl-5'-thioadenosine phosphorylase / adenosine deaminase: pgeF.
(3) Guanine => Xanthine. Guanine + H2O <=> Xanthine + Ammonia (R01676, EC 3.5.4.3). Catalysed by guanine deaminase: guaD (BAR1_11290).
(4) Xanthine => Urate. Reaction R02103 (xdhA, xdhB), as in step 7 of reaction sequence 3.

Reaction sequence 6 (genes listed for only part of it):
(1) UDP <=> dUDP. Reaction R02018.
(2) dUDP <=> dUTP. ATP + dUDP <=> ADP + dUTP (R02331, EC 2.7.4.6). Catalysed by nucleoside-diphosphate kinase: BAR1_09345.
(3) dUTP => dUMP. dUTP + H2O <=> dUMP + Diphosphate (R02100, EC 3.6.1.23). Catalysed by dUTP diphosphatase: BAR1_14935.
(4) dUMP => dTMP. 5,10-Methylenetetrahydrofolate + dUMP + NADPH + H+ <=> Tetrahydrofolate + dTMP + NADP+ (R06613, EC 2.1.1.148). Catalysed by thymidylate synthase (FAD): BAR1_11805.
(5) dTMP => dTDP. ATP + dTMP <=> ADP + dTDP (R02094, EC 2.7.4.9). Catalysed by dTMP kinase: tmk (BAR1_12530).
(6) dTDP <=> dTTP. ATP + dTDP <=> ADP + dTTP (R02093, EC 2.7.4.6). Catalysed by nucleoside-diphosphate kinase: BAR1_09345.

Reaction sequence 7 (genes listed for only part of it):
(1) ADP => dADP. Reaction R02017.
(2) dADP <=> dATP. ATP + dADP <=> ADP + dATP (R01137, EC 2.7.4.6). Catalysed by nucleoside-diphosphate kinase: BAR1_09345.
(3) New starting compound: GDP => dGDP. Reaction R02019.
(4) dGDP <=> dGTP. ATP + dGDP <=> ADP + dGTP (R01857, EC 2.7.4.6). Catalysed by nucleoside-diphosphate kinase: BAR1_09345.
(5) New starting compound: CDP => dCDP. Reaction R02024.
(6) dCDP <=> dCTP. ATP + dCDP <=> ADP + dCTP (R02326, EC 2.7.4.6). Catalysed by nucleoside-diphosphate kinase: BAR1_09345.
(7) New starting compound: UDP <=> dUDP. Reaction R02018.
(8) dUDP <=> dUTP. Reaction R02331 (BAR1_09345), as in step 2 of reaction sequence 6.

Further reactions:
  AMP => Adenine. AMP + H2O <=> Adenine + D-Ribose 5-phosphate (R00182, EC 3.2.2.4). Catalysed by AMP nucleosidase: BAR1_01005.
  Adenine <=> AMP. AMP + Diphosphate <=> Adenine + 5-Phospho-alpha-D-ribose 1-diphosphate (R00190, EC 2.4.2.7). Catalysed by adenine phosphoribosyltransferase: BAR1_03595.
  Adenine => Hypoxanthine. Adenine + H2O <=> Hypoxanthine + Ammonia (R01244, EC 3.5.4.2). Catalysed by adenine deaminase: ade (BAR1_01000).
  Hypoxanthine => IMP. IMP + Diphosphate <=> Hypoxanthine + 5-Phospho-alpha-D-ribose 1-diphosphate (R01132, EC 2.4.2.8). Catalysed by hypoxanthine phosphoribosyltransferase: hpt (BAR1_08205).
  dGTP => Deoxyguanosine. dGTP + H2O <=> Deoxyguanosine + Triphosphate (R01856, EC 3.1.5.1). Catalysed by dGTPase: BAR1_09610.
  dGMP => Deoxyguanosine. dGMP + H2O <=> Deoxyguanosine + Orthophosphate (R01968, EC 3.1.3.5, 3.1.3.89). Catalysed by 5'/3'-nucleotidase: surE; 5'-nucleotidase: BAR1_17515.
  Deoxyguanosine <=> Guanine. Deoxyguanosine + Orthophosphate <=> Guanine + 2-Deoxy-D-ribose 1-phosphate (R01969, EC 2.4.2.1). Catalysed by purine-nucleoside phosphorylase: deoD.
  Guanine => GMP. GMP + Diphosphate <=> Guanine + 5-Phospho-alpha-D-ribose 1-diphosphate (R01229, EC 2.4.2.22, 2.4.2.8). Catalysed by hypoxanthine phosphoribosyltransferase: hpt; xanthine phosphoribosyltransferase: BAR1_09840.
  dGMP <=> dGDP. ATP + dGMP <=> ADP + dGDP (R02090, EC 2.7.4.8). Catalysed by guanylate kinase: BAR1_07835.
  Cytosine => Uracil. Cytosine + H2O <=> Uracil + Ammonia (R00974, EC 3.5.4.1). Catalysed by cytosine/creatinine deaminase: BAR1_11655.
  Uracil => UMP. UMP + Diphosphate <=> Uracil + 5-Phospho-alpha-D-ribose 1-diphosphate (R00966, EC 2.4.2.9). Catalysed by uracil phosphoribosyltransferase: BAR1_12750.
  UMP => Uridine. UMP + H2O <=> Uridine + Orthophosphate (R00963, EC 3.1.3.5). Catalysed by 5'/3'-nucleotidase: surE.
  CMP => Cytidine. CMP + H2O <=> Cytidine + Orthophosphate (R00511, EC 3.1.3.5). Catalysed by 5'/3'-nucleotidase: surE.
  CMP <=> CDP. ATP + CMP <=> ADP + CDP (R00512, EC 2.7.4.25). Catalysed by CMP/dCMP kinase: BAR1_03380.
  Cytidine => Uridine. Cytidine + H2O <=> Uridine + Ammonia (R01878, EC 3.5.4.5). Catalysed by cytidine deaminase: BAR1_12770.
  dUMP => dUDP. ATP + dUMP <=> ADP + dUDP (R02098, EC 2.7.4.9). Catalysed by dTMP kinase: tmk.
  dUMP => Deoxyuridine. dUMP + H2O <=> Deoxyuridine + Orthophosphate (R02102, EC 3.1.3.5, 3.1.3.89). Catalysed by 5'/3'-nucleotidase: surE; 5'-nucleotidase: BAR1_17515.
  Deoxyuridine => dUMP. ATP + Deoxyuridine <=> ADP + dUMP (R02099, EC 2.7.1.21). Catalysed by thymidine kinase: BAR1_13395.
  dCMP => Deoxycytidine. dCMP + H2O <=> Deoxycytidine + Orthophosphate (R01664, EC 3.1.3.5, 3.1.3.89). Catalysed by 5'/3'-nucleotidase: surE; 5'-nucleotidase: BAR1_17515.
  dCMP <=> dCDP. ATP + dCMP <=> ADP + dCDP (R01665, EC 2.7.4.25). Catalysed by CMP/dCMP kinase: BAR1_03380.
  Deoxycytidine => Deoxyuridine. Deoxycytidine + H2O <=> Deoxyuridine + Ammonia (R02485, EC 3.5.4.5). Catalysed by cytidine deaminase: BAR1_12770.
  dCTP => dUTP. dCTP + H2O <=> dUTP + Ammonia (R02325, EC 3.5.4.13). Catalysed by dCTP deaminase: BAR1_09575.
  dTMP => Thymidine. dTMP + H2O <=> Thymidine + Orthophosphate (R01569, EC 3.1.3.5, 3.1.3.89). Catalysed by 5'/3'-nucleotidase: surE; 5'-nucleotidase: BAR1_17515.
  Thymidine => dTMP. ATP + Thymidine <=> ADP + dTMP (R01567, EC 2.7.1.21). Catalysed by thymidine kinase: BAR1_13395.
  Thymidine <=> Thymine. Thymidine + Orthophosphate <=> Thymine + 2-Deoxy-D-ribose 1-phosphate (R01570, EC 2.4.2.4). Catalysed by thymidine phosphorylase: BAR1_12765.
  dTTP => dTMP. dTTP + H2O <=> dTMP + Diphosphate (R11323, EC 3.6.1.9, 3.6.1.-). Catalysed by nucleoside triphosphate diphosphatase: BAR1_09440; nucleoside triphosphate pyrophosphatase: maf (BAR1_11360), maf (BAR1_17385).
  Adenosine <=> Adenine. Adenosine + Orthophosphate <=> Adenine + alpha-D-Ribose 1-phosphate (R01561, EC 2.4.2.1). Catalysed by purine-nucleoside phosphorylase: deoD; purine-nucleoside/S-methyl-5'-thioadenosine phosphorylase / adenosine deaminase: pgeF.
  Xanthine => Xanthosine 5'-phosphate. Xanthosine 5'-phosphate + Diphosphate <=> Xanthine + 5-Phospho-alpha-D-ribose 1-diphosphate (R02142, EC 2.4.2.22, 2.4.2.8). Catalysed by hypoxanthine phosphoribosyltransferase: hpt; xanthine phosphoribosyltransferase: BAR1_09840.
  Xanthosine 5'-phosphate => Xanthosine. Xanthosine 5'-phosphate + H2O <=> Xanthosine + Orthophosphate (R02719, EC 3.1.3.5). Catalysed by 5'/3'-nucleotidase: surE.
  Xanthosine <=> Xanthine. Xanthosine + Orthophosphate <=> Xanthine + alpha-D-Ribose 1-phosphate (R02297, EC 2.4.2.1). Catalysed by purine-nucleoside phosphorylase: deoD.
  ATP => AMP. ATP + H2O <=> AMP + Diphosphate (R00087, EC 3.6.1.9). Catalysed by nucleoside triphosphate diphosphatase: BAR1_09440.
  GTP => GMP. GTP + H2O <=> GMP + Diphosphate (R00426, EC 3.6.1.9). Catalysed by nucleoside triphosphate diphosphatase: BAR1_09440.
  UTP => UMP. UTP + H2O <=> UMP + Diphosphate (R00662, EC 3.6.1.9, 3.6.1.-). Catalysed by nucleoside triphosphate diphosphatase: BAR1_09440; nucleoside triphosphate pyrophosphatase: maf.
  CTP => CMP. CTP + H2O <=> CMP + Diphosphate (R00515, EC 3.6.1.9, 3.6.1.-). Catalysed by nucleoside triphosphate diphosphatase: BAR1_09440; nucleoside triphosphate pyrophosphatase: maf.
  XTP => Xanthosine 5'-phosphate. XTP + H2O <=> Xanthosine 5'-phosphate + Diphosphate (R02720, EC 3.6.1.66). Catalysed by XTP/dITP diphosphohydrolase: rdgB (BAR1_17335).
  dIDP <=> dITP. ATP + dIDP <=> ADP + dITP (R03530, EC 2.7.4.6). Catalysed by nucleoside-diphosphate kinase: BAR1_09345.
  dITP => 2'-Deoxyinosine 5'-phosphate. dITP + H2O <=> 2'-Deoxyinosine 5'-phosphate + Diphosphate (R03531, EC 3.6.1.66). Catalysed by XTP/dITP diphosphohydrolase: rdgB.
  2'-Deoxyinosine 5'-phosphate => Deoxyinosine. 2'-Deoxyinosine 5'-phosphate + H2O <=> Deoxyinosine + Orthophosphate (R12958, EC 3.1.3.5, 3.1.3.89). Catalysed by 5'/3'-nucleotidase: surE; 5'-nucleotidase: BAR1_17515.
  Deoxyinosine <=> Hypoxanthine. Deoxyinosine + Orthophosphate <=> Hypoxanthine + 2-Deoxy-D-ribose 1-phosphate (R02748, EC 2.4.2.1). Catalysed by purine-nucleoside phosphorylase: deoD.
  IDP <=> ITP. ATP + IDP <=> ADP + ITP (R00722, EC 2.7.4.6). Catalysed by nucleoside-diphosphate kinase: BAR1_09345.
  dAMP <=> dADP. ATP + dAMP <=> ADP + dADP (R01547, EC 2.7.4.3). Catalysed by adenylate kinase: BAR1_00675.
  dAMP => Deoxyadenosine. dAMP + H2O <=> Deoxyadenosine + Orthophosphate (R02088, EC 3.1.3.5, 3.1.3.89). Catalysed by 5'/3'-nucleotidase: surE; 5'-nucleotidase: BAR1_17515.
  Deoxyadenosine => Deoxyinosine. Deoxyadenosine + H2O <=> Deoxyinosine + Ammonia (R02556, EC 3.5.4.4). Catalysed by adenosine deaminase: BAR1_12755.
  Deoxyadenosine <=> Adenine. Deoxyadenosine + Orthophosphate <=> Adenine + 2-Deoxy-D-ribose 1-phosphate (R02557, EC 2.4.2.1). Catalysed by purine-nucleoside phosphorylase: deoD.

This pathway is Nucleotide metabolism - Profundibacter amoris.
KEGG pathway pamo01232
Class: Pathway map

Modules complete in this genome:
  Adenine ribonucleotide biosynthesis, IMP => ADP,ATP (M00049)
  Guanine ribonucleotide biosynthesis, IMP => GDP,GTP (M00050)
  Pyrimidine ribonucleotide biosynthesis, UMP => UDP/UTP,CDP/CTP (M00052)
  Guanine ribonucleotide degradation, GMP => Urate (M00959)
  Adenine ribonucleotide degradation, AMP => Urate (M00958)
